1236608.7 (emmamglass/PATHGENN): Ubiquinone and other terpenoid-quinone biosynthesis
Organism: Moraxella catarrhalis BBH18
19 reactions and 16 genes.
The model file names no subsystems; reactions are grouped by the subsystem or pathway that their identifiers have in BiGG, VMH, KEGG or MetaCyc, so a group may be only a fragment of its pathway.
Gene identifiers with a prefix, such as mct:MCR_1745, appear to be sequence matches in KEGG and can belong to other species.

1. Tyrosine Transaminase (rxn37937_c), EC 2.6.1.1, 2.6.1.5, 2.6.1.57
   L-Tyrosine + 2-Oxoglutarate <=> p-hydroxyphenylpyruvate + L-Glutamate  (cytosol)
   Genes: mct:MCR_1745 or mct:MCR_1818

2. 4-Hydroxyphenylpyruvate-Dioxygenase-Rxn.E (rxn37995_c), EC 1.13.11.27
   O2 + p-hydroxyphenylpyruvate => Homogentisate + CO2  (cytosol)
   Genes: mct:MCR_1012

3. R05614 (rxn32357_c), EC 2.1.1.64
   2-Octaprenyl-3-methyl-5-hydroxy-6-methoxy-1,4-benzoquinone + S-Adenosyl-L-methionine <=> Ubiquinone-8 + S-Adenosyl-homocysteine + 3 H+  (cytosol)
   Genes: lcd:clem_07615 or mct:MCR_1825

4. S-Adenosyl-L-Methionine:3-(All-Trans-Octaprenyl)Benzene-1,2-Diol 2-O-Methyltransferase (rxn03395_c), EC 2.1.1.222
   2-Octaprenyl-6-hydroxyphenol + S-Adenosyl-L-methionine <=> 2-Octaprenyl-6-methoxyphenol + S-Adenosyl-homocysteine + H+  (cytosol)
   Genes: lcd:clem_07615 or mct:MCR_1825

5. S-Adenosyl-L-Methionine:3-Polyprenylcatechol 1-O-Methyltransferase; (rxn33220_c), EC 2.1.1.-, 2.1.1.222
   3-Polyprenylcatechol + S-Adenosyl-L-methionine <=> 2-Polyprenyl-6-methoxyphenol + S-Adenosyl-homocysteine + H+  (cytosol)
   Genes: lcd:clem_07615 or mct:MCR_1825

6. R08781 (rxn15785_c), EC 2.1.1.114, 2.1.1.64
   2-Polyprenyl-3-methyl-5-hydroxy-6-methoxy-1,4-benzoquinone + S-Adenosyl-L-methionine <=> Q + S-Adenosyl-homocysteine  (cytosol)
   Genes: lcd:clem_07615 or mct:MCR_1825

7. R08774 (rxn15783_c), EC 2.1.1.201
   2-Polyprenyl-6-methoxy-1,4-benzoquinone + S-Adenosyl-L-methionine <=> 2-Polyprenyl-3-methyl-6-methoxy-1,4-benzoquinone + S-Adenosyl-homocysteine + H+  (cytosol)
   Genes: mct:MCR_0635 or stea:C0679_08215

8. S-Adenosyl-L-Methione:Demethylmenaquinone Methyltransferase (rxn06831_c), EC 2.1.1.163
   2dmmq7 + S-Adenosyl-L-methionine <=> mql7 + S-Adenosyl-homocysteine + H+  (cytosol)
   Genes: mct:MCR_0635 or stea:C0679_08215

9. S-adenosyl-L-methione:demethylmenaquinol methyltransferase (rxn16584_c), EC 2.1.1.163
   Demethylmenaquinol + S-Adenosyl-L-methionine <=> Menaquinol + S-Adenosyl-homocysteine + H+  (cytosol)
   Genes: mct:MCR_0635 or stea:C0679_08215

10. Nadh:Menaquinone Oxidoreductase (rxn11156_c), EC 1.6.5.2
   NADH + H+ + mql7 <=> NAD + Menaquinol  (cytosol)
   Genes: mct:MCR_1497 or dat:HRM2_16600

11. R08773 (rxn15782_c), EC 1.14.13.-
   O2 + 2-Polyprenyl-6-methoxyphenol <=> 2-Polyprenyl-6-methoxy-1,4-benzoquinone + H2O  (cytosol)
   Genes: mct:MCR_1259

12. rxn03397_c, EC 2.1.1.201
   2-Octaprenyl-6-methoxy-1,4-benzoquinone + S-Adenosyl-L-methionine => 2-Octaprenyl-3-methyl-6-methoxy-1,4-benzoquinone + S-Adenosyl-homocysteine + H+  (cytosol)
   Genes: mct:MCR_0635 or stea:C0679_08215

13. rxn04674 (rxn04674_c), EC 2.1.1.163
   Demethylphylloquinone + S-Adenosyl-L-methionine => Vitamin K1 + S-Adenosyl-homocysteine + H+  (cytosol)
   Genes: mct:MCR_0635 or stea:C0679_08215

14. rxn03394 (rxn03394_c), EC 1.14.13.-
   2-Octaprenylphenol + NADPH + O2 + H+ => 2-Octaprenyl-6-hydroxyphenol + H2O + NADP  (cytosol)
   Genes: mct:MCR_1487 or mct:MCR_1088

15. 2-polyprenylphenol,NADPH:oxygen oxidoreductase (6-hydroxylating) (rxn32466_c)
   2-Polyprenylphenol + NADPH + O2 + H+ <=> H2O + NADP + 3-Polyprenylcatechol  (cytosol)
   Genes: mct:MCR_1487 or mct:MCR_1088

16. chorismate pyruvate-lyase (4-hydroxybenzoate-forming) (rxn00966_c), EC 4.1.3.40
   Chorismate => Pyruvate + 4-Hydroxybenzoate  (cytosol)
   Genes: mct:MCR_1624

17. All-Trans-Octaprenyl-Diphosphate:4-Hydroxybenzoate 3-Octaprenyltransferase (rxn03893_c), EC 2.5.1.-, 2.5.1.39
   4-Hydroxybenzoate + Farnesylfarnesylgeraniol => 3-Octaprenyl-4-hydroxybenzoate + PPi + H+  (cytosol)
   Genes: mct:MCR_1337

18. Polyisopentenylpyrolinate:4-hydroxybenzoate nonaprenyltransferase (rxn11643_c), EC 2.5.1.-, 2.5.1.39
   Polyprenyl diphosphate + 4-Hydroxybenzoate <=> 4-Hydroxy-3-polyprenylbenzoate + PPi + H+  (cytosol)
   Genes: mct:MCR_1337

19. 4-Hydroxybenzoyl-CoA hydrolase (rxn00965_c), EC 3.1.2.23
   4-Hydroxybenzoyl-CoA + H2O => CoA + H+ + 4-Hydroxybenzoate  (cytosol)
   Genes: gsn:YC6258_02578 or avn:Avin_36680